I2M19 (sirno/niche_expansion_data): Nucleotide Salvage Pathway
Organism: an organism or community that the file does not name
91 reactions and 50 genes.
The model file names no subsystems; reactions are grouped by the subsystem or pathway that their identifiers have in BiGG, VMH, KEGG or MetaCyc, so a group may be only a fragment of its pathway.

reaction | equation | compartment | EC | gene rule | PMID
ADK1: Adenylate kinase | AMP + ATP <=> 2 ADP | cytosol | 2.7.4.3 | SEED_fig_6666666_304706_peg_251 | -
ADK3: Adentylate kinase (GTP) | AMP + GTP <=> ADP + GDP | cytosol | 2.7.4.4 | SEED_fig_6666666_304706_peg_251 or SEED_fig_6666666_304706_peg_2741 | -
ADPRDP: ADPribose diphosphatase | ADPribose + H2O => AMP + 2 H+ + Alpha-D-Ribose 5-phosphate | cytosol | 3.6.1.13 | SEED_fig_6666666_304706_peg_2092 or SEED_fig_6666666_304706_peg_562 | -
AP4AS: Ap4A synthetase | 2 ATP + H+ => P1,P4-Bis(5'-adenosyl) tetraphosphate + Diphosphate | cytosol | 2.7.7 | SEED_fig_6666666_304706_peg_734 | -
AP4AH: Ap4A hydrolase | P1,P4-Bis(5'-adenosyl) tetraphosphate + H2O => 2 ADP + 2 H+ | cytosol | 3.6.1.41 | SEED_fig_6666666_304706_peg_301 | -
ATPHs: ATP amine hydrolysis (spontaneous) | ATP + H+ + H2O => ITP + Ammonium | cytosol | 3.5.4.18 | none (spontaneous) | -
ADK4: Adentylate kinase (ITP) | AMP + ITP <=> ADP + IDP | cytosol | - | SEED_fig_6666666_304706_peg_251 | -
NTP10: Nucleoside-triphosphatase (ITP) | H2O + ITP => H+ + IDP + Phosphate | cytosol | 3.6.1.5 | SEED_fig_6666666_304706_peg_2920 | -
NTPP9: Nucleoside triphosphate pyrophosphorylase (itp) | H2O + ITP => H+ + IMP + Diphosphate | cytosol | 3.6.1.8 | SEED_fig_6666666_304706_peg_1636 or SEED_fig_6666666_304706_peg_1765 | -
CSND: Cytosine deaminase | Cytosine + H+ + H2O => Ammonium + Uracil | cytosol | 3.5.4.1 | SEED_fig_6666666_304706_peg_2079 | -
DURIPP: Deoxyuridine phosphorylase | Deoxyuridine + Phosphate <=> 2-Deoxy-D-ribose 1-phosphate + Uracil | cytosol | 2.4.2.4 | SEED_fig_6666666_304706_peg_296 | -
PUNP2: Purine-nucleoside phosphorylase (Deoxyadenosine) | Deoxyadenosine + Phosphate <=> 2-Deoxy-D-ribose 1-phosphate + Adenine | cytosol | 2.4.2.1 | SEED_fig_6666666_304706_peg_1276 or SEED_fig_6666666_304706_peg_296 | -
PUNP4: Purine-nucleoside phosphorylase (Deoxyguanosine) | Deoxyguanosine + Phosphate <=> 2-Deoxy-D-ribose 1-phosphate + Guanine | cytosol | 2.4.2.4 | SEED_fig_6666666_304706_peg_1276 or SEED_fig_6666666_304706_peg_296 | -
PUNP6: Purine-nucleoside phosphorylase (Deoxyinosine) | Deoxyinosine + Phosphate <=> 2-Deoxy-D-ribose 1-phosphate + Hypoxanthine | cytosol | 2.4.2.4 | SEED_fig_6666666_304706_peg_1276 or SEED_fig_6666666_304706_peg_296 | -
HXAND: Hypoxanthine dehydrogenase | H2O + Hypoxanthine + NAD+ => H+ + NADH + Xanthine | cytosol | 1.17.1.4 | SEED_fig_6666666_304706_peg_3160 or SEED_fig_6666666_304706_peg_3161 or SEED_fig_6666666_304706_peg_3164 or (SEED_fig_6666666_304706_peg_3163 and SEED_fig_6666666_304706_peg_3164) | -
PUNP7: Purine-nucleoside phosphorylase (Xanthosine) | Phosphate + Xanthosine <=> Alpha-D-Ribose 1-phosphate + Xanthine | cytosol | 2.4.2.1 | SEED_fig_6666666_304706_peg_1276 or SEED_fig_6666666_304706_peg_296 | -
PUNP1: Purine-nucleoside phosphorylase (Adenosine) | Adenosine + Phosphate <=> Adenine + Alpha-D-Ribose 1-phosphate | cytosol | 2.4.2.1 | SEED_fig_6666666_304706_peg_1276 or SEED_fig_6666666_304706_peg_296 | -
ADD: Adenine deaminase | Adenine + H+ + H2O => Hypoxanthine + Ammonium | cytosol | 3.5.4.2 | SEED_fig_6666666_304706_peg_1714 | -
PUNP5: Purine-nucleoside phosphorylase (Inosine) | Inosine + Phosphate <=> Hypoxanthine + Alpha-D-Ribose 1-phosphate | cytosol | 2.4.2.15 | SEED_fig_6666666_304706_peg_1276 or SEED_fig_6666666_304706_peg_296 | -
PUNP3: Purine-nucleoside phosphorylase (Guanosine) | Guanosine + Phosphate <=> Guanine + Alpha-D-Ribose 1-phosphate | cytosol | 2.4.2.15 | SEED_fig_6666666_304706_peg_1276 or SEED_fig_6666666_304706_peg_296 | -
PYNP2r: Pyrimidine-nucleoside phosphorylase (uracil) | Phosphate + Uridine <=> Alpha-D-Ribose 1-phosphate + Uracil | cytosol | 2.4.2.3 | SEED_fig_6666666_304706_peg_527 | -
UPPRT: Uracil phosphoribosyltransferase | 5-Phospho-alpha-D-ribose 1-diphosphate + Uracil => Diphosphate + UMP | cytosol | 2.4.2.9 | SEED_fig_6666666_304706_peg_1254 or SEED_fig_6666666_304706_peg_2437 or SEED_fig_6666666_304706_peg_3189 | -
NTD2: 5'-nucleotidase (UMP) | H2O + UMP => Phosphate + Uridine | cytosol | 3.1.3.5 | SEED_fig_6666666_304706_peg_1860 | -
URIK1: Uridine kinase  ATPUridine | ATP + Uridine => ADP + H+ + UMP | cytosol | 2.7.1.48 | SEED_fig_6666666_304706_peg_121 | -
UMPK: UMP kinase | ATP + UMP <=> ADP + UDP | cytosol | 2.7.4.4 | SEED_fig_6666666_304706_peg_2708 or SEED_fig_6666666_304706_peg_3194 | -
URIK2: Uridine kinase (GTP:Uridine) | GTP + Uridine => GDP + H+ + UMP | cytosol | 2.7.1.48 | SEED_fig_6666666_304706_peg_121 | -
XAND: Xanthine dehydrogenase | H2O + NAD+ + Xanthine => H+ + NADH + Urate | cytosol | 1.17.1.4 | SEED_fig_6666666_304706_peg_3160 or SEED_fig_6666666_304706_peg_3161 or SEED_fig_6666666_304706_peg_3164 or (SEED_fig_6666666_304706_peg_3163 and SEED_fig_6666666_304706_peg_3164) | -
CYTK1: Cytidylate kinase (CMP) | ATP + CMP <=> ADP + CDP | cytosol | 2.7.4.25 | SEED_fig_6666666_304706_peg_3194 | -
NDPK3: Nucleoside-diphosphate kinase (ATP:CDP) | ATP + CDP <=> ADP + CTP | cytosol | 2.7.4.6 | SEED_fig_6666666_304706_peg_144 | -
NTP5: Nucleoside-triphosphatase (CTP) | CTP + H2O => CDP + H+ + Phosphate | cytosol | 3.6.1.5 | SEED_fig_6666666_304706_peg_2920 | -
PYK4: Pyruvate kinase(4) | CDP + H+ + Phosphoenolpyruvate => CTP + Pyruvate | cytosol | 2.7.1.40 | SEED_fig_6666666_304706_peg_2048 | -
NTPP4: Nucleoside triphosphate pyrophosphorylase (ctp) | CTP + H2O => CMP + H+ + Diphosphate | cytosol | 3.6.1.8 | SEED_fig_6666666_304706_peg_1765 | -
RNTR3: Ribonucleoside triphosphate reductase  CTP | CTP + Reduced thioredoxin => DCTP + H2O + Oxidized thioredoxin | cytosol | 1.17.4.2 | SEED_fig_6666666_304706_peg_523 | -
NDPK7: Nucleoside-diphosphate kinase (ATP:dCDP) | ATP + DCDP <=> ADP + DCTP | cytosol | 2.7.4.6 | SEED_fig_6666666_304706_peg_144 | -
NTPP3: Nucleoside triphosphate pyrophosphorylase (dctp) | DCTP + H2O => DCMP + H+ + Diphosphate | cytosol | 3.6.1.65 | SEED_fig_6666666_304706_peg_1765 | -
CYTK2: Cytidylate kinase (dCMP) | ATP + DCMP <=> ADP + DCDP | cytosol | 2.7.4.25 | SEED_fig_6666666_304706_peg_3194 | -
NTD3: 5'-nucleotidase (dCMP) | DCMP + H2O => Deoxycytidine + Phosphate | cytosol | 3.1.3.89 | SEED_fig_6666666_304706_peg_1860 | -
DCYTD: Deoxycytidine deaminase | Deoxycytidine + H+ + H2O => Deoxyuridine + Ammonium | cytosol | 3.5.4.5 | SEED_fig_6666666_304706_peg_274 | -
DURIK1: Deoxyuridine kinase (ATP:Deoxyuridine) | ATP + Deoxyuridine => ADP + DUMP + H+ | cytosol | 2.7.1.21 | SEED_fig_6666666_304706_peg_2569 | -
NTD1: 5'-nucleotidase (dUMP) | DUMP + H2O => Deoxyuridine + Phosphate | cytosol | 3.1.3.89 | SEED_fig_6666666_304706_peg_1860 | -
TMDS: Thymidylate synthase | DUMP + 5,10-Methylenetetrahydrofolate => 7,8-Dihydrofolate + DTMP | cytosol | 2.1.1.45 | SEED_fig_6666666_304706_peg_2386 | -
DTMPK: DTMP kinase | ATP + DTMP <=> ADP + DTDP | cytosol | 2.7.4.9 | - | -
NDPK4: Nucleoside-diphosphate kinase (ATP:dTDP) | ATP + DTDP <=> ADP + DTTP | cytosol | 2.7.4.6 | SEED_fig_6666666_304706_peg_144 | -
NTPP7: Nucleoside triphosphate pyrophosphorylase (dttp) | DTTP + H2O => DTMP + H+ + Diphosphate | cytosol | 3.6.1.19 | SEED_fig_6666666_304706_peg_1765 | -
NTD5: 5'-nucleotidase (dTMP) | DTMP + H2O => Phosphate + Thymidine | cytosol | 3.1.3.89 | SEED_fig_6666666_304706_peg_1860 | -
TMDK1: Thymidine kinase (ATP:thymidine) | ATP + Thymidine => ADP + DTMP + H+ | cytosol | 2.7.1.21 | SEED_fig_6666666_304706_peg_2569 | -
URIDK2r: Uridylate kinase (dUMP) | ATP + DUMP <=> ADP + DUDP | cytosol | 2.7.4.9 | SEED_fig_6666666_304706_peg_3194 | -
NDPK6: Nucleoside-diphosphate kinase (ATP:dUDP) | ATP + DUDP <=> ADP + DUTP | cytosol | 2.7.4.6 | SEED_fig_6666666_304706_peg_144 | -
DUTPDP: DUTP diphosphatase | DUTP + H2O => DUMP + H+ + Diphosphate | cytosol | 3.6.1.23 | SEED_fig_6666666_304706_peg_1955 | -
RNDR3: Ribonucleoside-diphosphate reductase (CDP) | CDP + Reduced thioredoxin => DCDP + H2O + Oxidized thioredoxin | cytosol | 1.17.4.1 | SEED_fig_6666666_304706_peg_1231 or SEED_fig_6666666_304706_peg_1773 or SEED_fig_6666666_304706_peg_2095 or SEED_fig_6666666_304706_peg_2172 or SEED_fig_6666666_304706_peg_2784 or SEED_fig_6666666_304706_peg_523 or (SEED_fig_6666666_304706_peg_2171 and SEED_fig_6666666_304706_peg_2172) | -
DGUNC: Diguanylate cyclase | 2 GTP => 2 Diphosphate + Cyclic diguanosine monophosphate | cytosol | - | SEED_fig_6666666_304706_peg_1051 or SEED_fig_6666666_304706_peg_1478 or SEED_fig_6666666_304706_peg_1808 or SEED_fig_6666666_304706_peg_1986 or SEED_fig_6666666_304706_peg_2363 or SEED_fig_6666666_304706_peg_3004 | -
GTPHs: GTP amine hydrolysis (spontaneous) | GTP + H+ + H2O => Ammonium + XTP | cytosol | - | none (spontaneous) | -
NTPP11: Nucleoside triphosphate pyrophosphorylase (xtp) | H2O + XTP => H+ + Diphosphate + Xanthosine 5'-phosphate | cytosol | 3.6.1.66 | SEED_fig_6666666_304706_peg_1636 | -
NTD10: 5'-nucleotidase (XMP) | H2O + Xanthosine 5'-phosphate => Phosphate + Xanthosine | cytosol | 3.1.3.5 | SEED_fig_6666666_304706_peg_1860 | -
LDGUNPD: Linear diguanylate phosphodiesterase | H2O + 5-Phosphoguanylyl(3->5)guanosine => 2 GMP + H+ | cytosol | - | - | -
GK1: Guanylate kinase (GMP:ATP) | ATP + GMP <=> ADP + GDP | cytosol | 2.7.4.8 | SEED_fig_6666666_304706_peg_2741 | -
NTD9: 5'-nucleotidase (GMP) | GMP + H2O => Guanosine + Phosphate | cytosol | 3.1.3.5 | SEED_fig_6666666_304706_peg_1860 | -
NDPK1: Nucleoside-diphosphate kinase (ATP:GDP) | ATP + GDP <=> ADP + GTP | cytosol | 2.7.4.6 | SEED_fig_6666666_304706_peg_144 | -
NDPK2: Nucleoside-diphosphate kinase (ATP:UDP) | ATP + UDP <=> ADP + UTP | cytosol | 2.7.4.6 | SEED_fig_6666666_304706_peg_144 | -
NTPP8: Nucleoside triphosphate pyrophosphorylase (utp) | H2O + UTP => H+ + Diphosphate + UMP | cytosol | 3.6.1.8 | SEED_fig_6666666_304706_peg_1765 | -
RNTR4: Ribonucleoside triphosphate reductase  UTP | Reduced thioredoxin + UTP => DUTP + H2O + Oxidized thioredoxin | cytosol | 1.17.4.2 | SEED_fig_6666666_304706_peg_523 | -
NNATr: Nicotinate-nucleotide adenylyltransferase | ATP + H+ + Nicotinate D-ribonucleotide <=> Deamino-NAD+ + Diphosphate | cytosol | 2.7.7.18 | SEED_fig_6666666_304706_peg_2740 | -
NTD4: 5'-nucleotidase (CMP) | CMP + H2O => Cytidine + Phosphate | cytosol | 3.1.3.91 | SEED_fig_6666666_304706_peg_1420 or SEED_fig_6666666_304706_peg_1860 | -
CYTD: Cytidine deaminase | Cytidine + H+ + H2O => Ammonium + Uridine | cytosol | 3.5.4.5 | SEED_fig_6666666_304706_peg_274 | -
CYTDK1: ATP:cytidine 5'-phosphotransferase | ATP + Cytidine => ADP + CMP + H+ | cytosol | 2.7.1.48 | SEED_fig_6666666_304706_peg_121 | -
CYTDK2: Cytidine kinase (GTP) | Cytidine + GTP => CMP + GDP + H+ | cytosol | 2.7.1.48 | SEED_fig_6666666_304706_peg_121 | -
NTD7: 5'-nucleotidase (AMP) | AMP + H2O => Adenosine + Phosphate | cytosol | 3.1.3.5 | SEED_fig_6666666_304706_peg_1420 or SEED_fig_6666666_304706_peg_1860 | -
ADNK1: Adenosine kinase | Adenosine + ATP => ADP + AMP + H+ | cytosol | 2.7.1.74 | SEED_fig_6666666_304706_peg_1886 or SEED_fig_6666666_304706_peg_2040 or SEED_fig_6666666_304706_peg_251 | -
NTP3: Nucleoside-triphosphatase (GTP) | GTP + H2O => GDP + H+ + Phosphate | cytosol | 3.6.5.6 | SEED_fig_6666666_304706_peg_2920 | -
NTPP2: Nucleoside triphosphate pyrophosphorylase (gtp) | GTP + H2O => GMP + H+ + Diphosphate | cytosol | 3.6.1.8 | SEED_fig_6666666_304706_peg_1765 | -
NTPP6: Nucleoside triphosphate pyrophosphorylase (atp) | ATP + H2O => AMP + H+ + Diphosphate | cytosol | 3.6.1.8 | SEED_fig_6666666_304706_peg_1765 | -
PYK2: Pyruvate kinase(2) | H+ + Phosphoenolpyruvate + UDP => Pyruvate + UTP | cytosol | 2.7.1.40 | SEED_fig_6666666_304706_peg_2048 | -
PYK3: Pyruvate kinase(3) | GDP + H+ + Phosphoenolpyruvate => GTP + Pyruvate | cytosol | 2.7.1.40 | SEED_fig_6666666_304706_peg_2048 | -
RNDR1: Ribonucleoside-diphosphate reductase (ADP) | ADP + Reduced thioredoxin => DADP + H2O + Oxidized thioredoxin | cytosol | 1.17.4.1 | SEED_fig_6666666_304706_peg_1231 or SEED_fig_6666666_304706_peg_1773 or SEED_fig_6666666_304706_peg_2095 or SEED_fig_6666666_304706_peg_2172 or SEED_fig_6666666_304706_peg_2784 or SEED_fig_6666666_304706_peg_523 or (SEED_fig_6666666_304706_peg_2171 and SEED_fig_6666666_304706_peg_2172) | -
DADK: Deoxyadenylate kinase | ATP + DAMP <=> ADP + DADP | cytosol | 2.7.4.3 | SEED_fig_6666666_304706_peg_1826 or SEED_fig_6666666_304706_peg_251 | -
NDPK8: Nucleoside-diphosphate kinase (ATP:dADP) | ATP + DADP <=> ADP + DATP | cytosol | 2.7.4.6 | SEED_fig_6666666_304706_peg_144 | -
DATPHs: DATP amine hydrolysis (spontaneous) | DATP + H+ + H2O => DITP + Ammonium | cytosol | - | none (spontaneous) | -
NTPP10: Nucleoside triphosphate pyrophosphorylase (ditp) | DITP + H2O => DIMP + H+ + Diphosphate | cytosol | 3.6.1.66 | SEED_fig_6666666_304706_peg_1636 or SEED_fig_6666666_304706_peg_1765 | -
NTD12: 5'-nucleotidase (dIMP) | DIMP + H2O => Deoxyinosine + Phosphate | cytosol | - | - | -
NTPP5: Nucleoside triphosphate pyrophosphorylase (datp) | DATP + H2O => DAMP + H+ + Diphosphate | cytosol | 3.6.1.19 | SEED_fig_6666666_304706_peg_1765 | -
NTD6: 5'-nucleotidase (dAMP) | DAMP + H2O => Deoxyadenosine + Phosphate | cytosol | 3.1.3.89 | SEED_fig_6666666_304706_peg_1860 | -
RNDR2: Ribonucleoside-diphosphate reductase (GDP) | GDP + Reduced thioredoxin => DGDP + H2O + Oxidized thioredoxin | cytosol | 1.17.4.1 | SEED_fig_6666666_304706_peg_1231 or SEED_fig_6666666_304706_peg_1773 or SEED_fig_6666666_304706_peg_2095 or SEED_fig_6666666_304706_peg_2172 or SEED_fig_6666666_304706_peg_2784 or SEED_fig_6666666_304706_peg_523 or (SEED_fig_6666666_304706_peg_2171 and SEED_fig_6666666_304706_peg_2172) | -
DGK1: Deoxyguanylate kinase (dGMP:ATP) | ATP + DGMP <=> ADP + DGDP | cytosol | 2.7.4.8 | SEED_fig_6666666_304706_peg_2741 | -
NDPK5: Nucleoside-diphosphate kinase (ATP:dGDP) | ATP + DGDP <=> ADP + DGTP | cytosol | 2.7.4.6 | SEED_fig_6666666_304706_peg_144 | -
NTPP1: Nucleoside triphosphate pyrophosphorylase (dgtp) | DGTP + H2O => DGMP + H+ + Diphosphate | cytosol | 3.6.1.19 | SEED_fig_6666666_304706_peg_1765 | -
NTD8: 5'-nucleotidase (dGMP) | DGMP + H2O => Deoxyguanosine + Phosphate | cytosol | 3.1.3.89 | SEED_fig_6666666_304706_peg_1860 | -
NTPTP1: Nucleoside triphosphate tripolyhydrolase | DGTP + H2O => Deoxyguanosine + Inorganic triphosphate | cytosol | 3.1.5.1 | SEED_fig_6666666_304706_peg_2682 | -
RNDR4: Ribonucleoside-diphosphate reductase (UDP) | Reduced thioredoxin + UDP => DUDP + H2O + Oxidized thioredoxin | cytosol | 1.17.4.1 | SEED_fig_6666666_304706_peg_1231 or SEED_fig_6666666_304706_peg_1773 or SEED_fig_6666666_304706_peg_2095 or SEED_fig_6666666_304706_peg_2172 or SEED_fig_6666666_304706_peg_2784 or SEED_fig_6666666_304706_peg_523 or (SEED_fig_6666666_304706_peg_2171 and SEED_fig_6666666_304706_peg_2172) | -
RNTR1: Ribonucleoside triphosphate reductase  ATP | ATP + Reduced thioredoxin => DATP + H2O + Oxidized thioredoxin | cytosol | 1.17.4.2 | SEED_fig_6666666_304706_peg_523 | -
RNTR2: Ribonucleoside triphosphate reductase  GTP | GTP + Reduced thioredoxin => DGTP + H2O + Oxidized thioredoxin | cytosol | 1.17.4.2 | SEED_fig_6666666_304706_peg_523 | -
RNTR2c: Ribonucleoside-triphosphate reductase (GTP) (flavodoxin) | GTP + Flavodoxin (reduced) - obsolete => DGTP + H2O + Flavodoxin (oxidized) - obsolete | cytosol | - | - | -